One subsystem of Path2Models BMID000000142712, a genome-scale metabolic model of Chlamydia trachomatis A/363: 1 reaction and 2 genes.
The model assigns no subsystems; reactions are grouped by the KEGG pathway of their KEGG reaction, so a group may be only a fragment of its pathway. Arrows are two-way because the pipeline did not curate directions.

- (6R)-5,10-methylenetetrahydrofolate + H2O + glycine <-> L-serine + (6S)-5,6,7,8-tetrahydrofolate in the intracellular. 5,10-Methylenetetrahydrofolate:glycine hydroxymethyltransferase (EC 2.1.2.1), encoded by A363_00465 or MetaCyc_GJU4_458_MONOMER. KEGG R00945.

Subsystem: Cyanoamino acid metabolism